# Cardiolipin Biosynthesis CL(i-13:0/a-17:0/i-16:0/i-15:0)[rac] (SMP0421105)

Organism: Mus musculus
Category: Metabolite Pathway / Metabolic

## Description
Cardiolipin (CL) is an important component of the inner mitochondrial membrane where it constitutes about 20% of the total lipid composition. It is essential for the optimal function of numerous enzymes that are involved in mitochondrial energy metabolism (Wikipedia). Cardiolipin biosynthesis occurs mainly in the mitochondria, but there also exists an alternative synthesis route for CDP-diacylglycerol that takes place in the endoplasmic reticulum. This second route may supplement this pathway. All membrane-localized enzymes are coloured dark green in the image. First, dihydroxyacetone phosphate (or glycerone phosphate) from glycolysis is used by the cytosolic enzyme glycerol-3-phosphate dehydrogenase [NAD(+)] to synthesize sn-glycerol 3-phosphate. Second, the mitochondrial outer membrane enzyme glycerol-3-phosphate acyltransferase esterifies an acyl-group to the sn-1 position of sn-glycerol 3-phosphate to form 1-acyl-sn-glycerol 3-phosphate (lysophosphatidic acid or LPA). Third, the enzyme 1-acyl-sn-glycerol-3-phosphate acyltransferase converts LPA into phosphatidic acid (PA or 1,2-diacyl-sn-glycerol 3-phosphate) by esterifying an acyl-group to the sn-2 position of the glycerol backbone. PA is then transferred to the inner mitochondrial membrane to continue cardiolipin synthesis. Fourth, magnesium-dependent phosphatidate cytidylyltransferase catalyzes the conversion of PA into CDP-diacylglycerol. Fifth, CDP-diacylglycerol--glycerol-3-phosphate 3-phosphatidyltransferase synthesizes phosphatidylglycerophosphate (PGP). Sixth, phosphatidylglycerophosphatase and protein-tyrosine phosphatase dephosphorylates PGP to form phosphatidylglycerol (PG). Last, cardiolipin synthase catalyzes the synthesis of cardiolipin by transferring a phosphatidyl group from a second CDP-diacylglycerol to PG. It requires a divalent metal cation cofactor.

## References
PMID 3027100, PMID 3755721, PMID 3015943, PMID 1721057, PMID 16682971, PMID 16141072